One subsystem of KBase model GCF_000179635.2, a genome-scale metabolic model of Hominimerdicola alba 7 = DSM 20455: 5 reactions and 8 genes.
The model file names no subsystems; reactions are grouped by the subsystem or pathway that their identifiers have in BiGG, VMH, KEGG or MetaCyc, so a group may be only a fragment of its pathway.

1. oxaloacetate carboxy-lyase (pyruvate-forming), EC 1.1.1.38, 1.1.1.40, 4.1.1.112
   Oxaloacetate + H+ ⇌ CO2 + Pyruvate  (cytosol)
   Genes: RUMAL_RS03180 or RUMAL_RS06040
   KEGG R00217

2. ATP:pyruvate,phosphate phosphotransferase, EC 2.7.9.1
   ATP + Phosphate + Pyruvate ⇌ PPi + AMP + Phosphoenolpyruvate + 2 H+  (cytosol)
   Genes: RUMAL_RS01585
   KEGG R00206

3. Acetyl-CoA:formate C-acetyltransferase, EC 2.3.1.54
   Acetyl-CoA + Formate ⇌ CoA + Pyruvate  (cytosol)
   Genes: (RUMAL_RS05965 and RUMAL_RS05955) or RUMAL_RS05975
   KEGG R00212

4. Acetyl phosphate phosphohydrolase, EC 3.6.1.7
   H2O + Acetylphosphate → Phosphate + Acetate + H+  (cytosol)
   Genes: RUMAL_RS04780
   KEGG R00317

5. (S)-Malate:NADP+ oxidoreductase(oxaloacetate-decarboxylating), EC 1.1.1.40
   NADP + L-Malate → NADPH + CO2 + Pyruvate  (cytosol)
   Genes: RUMAL_RS02335
   KEGG R00216

Genes: RUMAL_RS03180, RUMAL_RS06040, RUMAL_RS01585, RUMAL_RS04780, RUMAL_RS02335, RUMAL_RS05965, RUMAL_RS05955, RUMAL_RS05975

Subsystem: Pyruvate metabolism